Path2Models BMID000000142662: Pantothenate and CoA biosynthesis
Organism: Corynebacterium pseudotuberculosis (strain I19)
17 reactions and 12 genes.
The model assigns no subsystems; reactions are grouped by the KEGG pathway of their KEGG reaction, so a group may be only a fragment of its pathway. Arrows are two-way because the pipeline did not curate directions.

1. pyruvate:pyruvate acetaldehydetransferase (decarboxylating), EC 2.2.1.6, 4.1.3.18
   H(+) + 2 pyruvate ⇌ CO(2) + 2-acetyllactate  (intracellular)
   Genes: CpI19_0892

2. 2,3-Dihydroxy-3-methylbutanoate:NADP+ oxidoreductase (isomerizing), EC 1.1.1.86
   H(+) + 2-acetyllactate + NADPH ⇌ NADP(+) + 2,3-dihydroxy-3-methylbutanoate  (intracellular)
   Genes: CpI19_0893

3. 2,3-Dihydroxy-3-methylbutanoate hydro-lyase, EC 4.2.1.9
   2,3-dihydroxy-3-methylbutanoate ⇌ H2O + 3-methyl-2-oxobutanoate  (intracellular)
   Genes: CpI19_0887

4. L-Valine:2-oxoglutarate aminotransferase, EC 2.6.1.42, 2.6.1.6
   3-methyl-2-oxobutanoate + L-glutamate ⇌ L-valine zwitterion + 2-oxoglutarate  (intracellular)
   Genes: CpI19_1438 or CpI19_1939

5. (R)-Pantoate:NADP+ 2-oxidoreductase, EC 1.1.1.169
   H(+) + NADPH + 2-dehydropantoate ⇌ NADP(+) + (R)-pantoate  (intracellular)
   Genes: CpI19_0753

6. (R)-Pantoate:beta-alanine ligase (AMP-forming), EC 6.3.2.1
   H(+) + diphosphate(3-) + AMP + (R)-pantothenate ⇌ beta-alanine zwitterion + ATP + (R)-pantoate  (intracellular)
   Genes: CpI19_1794

7. Pantothenate amidohydrolase, EC 3.5.1.22
   H2O + (R)-pantothenate ⇌ beta-alanine zwitterion + (R)-pantoate  (intracellular)
   Genes: CpI19_1794

8. N-[(R)-4'-Phosphopantothenoyl]-L-cysteine carboxy-lyase, EC 4.1.1.36
   H(+) + N-[(R)-4-phosphonatopantothenoyl]-L-cysteinate ⇌ CO(2) + D-pantetheine 4'-phosphate  (intracellular)
   Genes: CpI19_1128

9. ATP:pantothenate 4'-phosphotransferase, EC 2.7.1.33, 2.7.1.34
   H(+) + D-pantetheine 4'-phosphate + ADP ⇌ pantetheine + ATP  (intracellular)
   Genes: CpI19_0726

10. ATP:pantetheine-4'-phosphate adenylyltransferase, EC 2.7.7.3
   H(+) + ATP + D-pantetheine 4'-phosphate ⇌ diphosphate(3-) + 3'-dephospho-CoA(2-)  (intracellular)
   Genes: CpI19_0923

11. ATP:dephospho-CoA 3'-phosphotransferase, EC 2.7.1.24
   H(+) + CoA + ADP ⇌ ATP + 3'-dephospho-CoA(2-)  (intracellular)
   Genes: CpI19_0936

12. Dephospho-CoA nucleotidohydrolase, EC 3.6.1.9
   H2O + 3'-dephospho-CoA(2-) ⇌ 2 H(+) + AMP + D-pantetheine 4'-phosphate  (intracellular)
   Genes: CpI19_0923

13. (R)-4'-Phosphopantothenate:L-cysteine ligase, EC 6.3.2.5
   H(+) + diphosphate(3-) + AMP + N-[(R)-4-phosphonatopantothenoyl]-L-cysteinate ⇌ ATP + (R)-4'-phosphopantothenate + L-cysteine zwitterion  (intracellular)
   Genes: CpI19_1128

14. (R)-4'-Phosphopantothenate:L-cysteine ligase, EC 6.3.2.5
   (R)-4'-phosphopantothenate + L-cysteine zwitterion + CTP(3-) ⇌ H(+) + diphosphate(3-) + CMP + N-[(R)-4-phosphonatopantothenoyl]-L-cysteinate  (intracellular)
   Genes: CpI19_1128

15. ATP:pantothenate 4'-phosphotransferase, EC 2.7.1.33
   H(+) + N-[(R)-4-phosphonatopantothenoyl]-L-cysteinate + ADP ⇌ ATP + N-[(R)-pantothenoyl]-L-cysteinate  (intracellular)
   Genes: CpI19_0726

16. ATP:pantothenate 4'-phosphotransferase, EC 2.7.1.33
   H(+) + (R)-4'-phosphopantothenate + ADP ⇌ ATP + (R)-pantothenate  (intracellular)
   Genes: CpI19_0726

17. CoA:apo-[acyl-carrier-protein] pantetheinephosphotransferase, EC 2.7.8.-, 2.7.8.7
   CoA + apo-[acyl-carrier protein] ⇌ adenosine 3',5'-bisphosphate + holo-[acyl-carrier protein]  (intracellular)
   Genes: CpI19_1653

Genes: CpI19_1438, CpI19_1939, CpI19_0887, CpI19_0892, CpI19_1794, CpI19_0936, CpI19_1653, CpI19_0726, CpI19_1128, CpI19_0753, CpI19_0893, CpI19_0923